SRR9206497.asm1 (Gibbons-Lab/2021_microbiome_course_data): PHAs Metabolism
Organism: an organism or community that the file does not name
95 reactions and 3 genes.
The model file names no subsystems; reactions are grouped by the subsystem or pathway that their identifiers have in BiGG, VMH, KEGG or MetaCyc, so a group may be only a fragment of its pathway.

reaction | equation | compartment | EC | gene rule | PMID
3 Hydroxyacyl ACPCoA Transacylase | (R)-3-Hydroxyoctanoyl-[acyl-carrier protein] + CoA <=> Acyl carrier protein + (R)-Hydroxyoctanoyl-CoA | cytosol | - | - | -
3 hydroxyacyl Coa dehydratase   3R  3 hydroxyoctanoyl CoA | (R)-Hydroxyoctanoyl-CoA <=> H2O + Trans-Oct-2-enoyl-CoA | cytosol | - | k141_95_48 | -
R hydroxy acyl CoA thioesterase  C80 | (R)-Hydroxyoctanoyl-CoA + H2O => 3 hydroxyoctanoic acid + CoA + H+ | cytosol | - | - | -
R 3 Hydroxyacid Acyl CoA Synthetase  C80 | 3 hydroxyoctanoic acid + ATP + CoA => (R)-Hydroxyoctanoyl-CoA + AMP + Diphosphate | cytosol | - | k141_45_152 | -
3R  3 Hydroxyacyl CoANADP oxidoreductase | 3-Oxooctanoyl-CoA + H+ + NADPH <=> (R)-Hydroxyoctanoyl-CoA + NADP+ | cytosol | 1.1.1.36 | k141_85_5 | -
R 3 Hydroxyacid Acyl CoA Synthetase  C40 | ATP + (R)-3-Hydroxybutanoate + CoA => (R)-3-Hydroxybutyryl-CoA + AMP + Diphosphate | cytosol | - | k141_45_152 | -
3R  3 Hydroxyacyl CoANADP oxidoreductase | 3-Oxodecanoyl-CoA + H+ + NADPH <=> (R)-Hydroxydecanoyl-CoA + NADP+ | cytosol | 1.1.1.36 | k141_85_5 | -
3 hydroxyacyl Coa dehydratase   3R  3 hydroxydecanoyl CoA | (R)-Hydroxydecanoyl-CoA <=> Trans-Dec-2-enoyl-CoA + H2O | cytosol | - | k141_95_48 | -
R hydroxy acyl CoA thioesterase  C100 | (R)-Hydroxydecanoyl-CoA + H2O => 3 hydroxydecanoic acid + CoA + H+ | cytosol | - | - | -
R 3 Hydroxyacid Acyl CoA Synthetase  C100 | 3 hydroxydecanoic acid + ATP + CoA => (R)-Hydroxydecanoyl-CoA + AMP + Diphosphate | cytosol | - | k141_45_152 | -
3R  3 Hydroxyacyl CoANADP oxidoreductase | 3 oxo 4Z decenoyl CoA + H+ + NADPH <=> 3 Hydroxy 4Z decenoyl CoA + NADP+ | cytosol | - | k141_85_5 | -
3 hydroxyacyl Coa dehydratase   R  3 hydroxy  4Z  decenyl CoA | 3 Hydroxy 4Z decenoyl CoA <=> 2 trans 4 cis decadienoyl CoA + H2O | cytosol | - | k141_95_48 | -
R hydroxy phenyl acyl CoA thioesterase  C101 | 3 Hydroxy 4Z decenoyl CoA + H2O => 3 Hydroxy 4Z decenic acid + CoA + H+ | cytosol | - | - | -
R 3 Hydroxyacid Acyl CoA Synthetase  C101 | 3 Hydroxy 4Z decenic acid + ATP + CoA => 3 Hydroxy 4Z decenoyl CoA + AMP + Diphosphate | cytosol | - | k141_45_152 | -
R  Hydroxyacyl CoANADP oxidoreductase | 3-Oxododecanoyl-CoA + H+ + NADPH <=> (R)-3-Hydroxydodecanoyl-CoA + NADP+ | cytosol | - | k141_85_5 | -
3 hydroxyacyl Coa dehydratase   3R  3 hydroxydodecanoyl CoA | (R)-3-Hydroxydodecanoyl-CoA <=> Trans-Dodec-2-enoyl-CoA + H2O | cytosol | - | k141_95_48 | -
R hydroxy acyl CoA thioesterase  C120 | (R)-3-Hydroxydodecanoyl-CoA + H2O => 3 Hydroxydodecanoic acid + CoA + H+ | cytosol | - | - | -
R 3 Hydroxyacid Acyl CoA Synthetase  C120 | 3 Hydroxydodecanoic acid + ATP + CoA => (R)-3-Hydroxydodecanoyl-CoA + AMP + Diphosphate | cytosol | - | k141_45_152 | -
R  Hydroxyacyl CoANADP oxidoreductase | 3 oxo 5Z dodedecenyl CoA + H+ + NADPH <=> (R)-Hydroxydodecanoyl-5-en-CoA + NADP+ | cytosol | - | k141_85_5 | -
3 hydroxyacyl Coa dehydratase   3R  3 hydroxy  5Z  dodedecenyl CoA | (R)-Hydroxydodecanoyl-5-en-CoA <=> Trans cis dodedeca 2 5 dienoyl CoA + H2O | cytosol | - | k141_95_48 | -
R hydroxy acyl CoA thioesterase  C121 | (R)-Hydroxydodecanoyl-5-en-CoA + H2O => 3 Hydroxydodecanoic 5 en acid + CoA + H+ | cytosol | - | - | -
R 3 Hydroxyacid Acyl CoA Synthetase  C121 | 3 Hydroxydodecanoic 5 en acid + ATP + CoA => (R)-Hydroxydodecanoyl-5-en-CoA + AMP + Diphosphate | cytosol | - | k141_45_152 | -
R  Hydroxyacyl CoANADP oxidoreductase | 3 oxo 6Z dodedecenyl CoA + H+ + NADPH <=> 3 hydroxy 6Z dodedecenyl CoA + NADP+ | cytosol | - | k141_85_5 | -
3 hydroxyacyl Coa dehydratase   R  3 hydroxy  6Z  dodedecenyl CoA | 3 hydroxy 6Z dodedecenyl CoA <=> Trans cis dodedec 2 6 dienoyl CoA + H2O | cytosol | - | k141_95_48 | -
R hydroxy acyl CoA thioesterase  C121d6 | 3 hydroxy 6Z dodedecenyl CoA + H2O => 3 Hydroxydodecanoic 6 en acid + CoA + H+ | cytosol | - | - | -
R 3 Hydroxyacid Acyl CoA Synthetase  C121d6 | 3 Hydroxydodecanoic 6 en acid + ATP + CoA => 3 hydroxy 6Z dodedecenyl CoA + AMP + Diphosphate | cytosol | - | k141_45_152 | -
3R  3 Hydroxyacyl CoANADP oxidoreductase | 3-Oxotetradecanoyl-CoA + H+ + NADPH <=> (R)-3-hydroxytetradecanoyl-coa + NADP+ | cytosol | 1.1.1.36 | k141_85_5 | -
3 hydroxyacyl Coa dehydratase   3R  3 hydroxytetradecanoyl CoA | (R)-3-hydroxytetradecanoyl-coa <=> H2O + Trans-Tetradec-2-enoyl-CoA | cytosol | - | k141_95_48 | -
R hydroxy acyl CoA thioesterase  C140 | (R)-3-hydroxytetradecanoyl-coa + H2O => 3 Hydroxytetradecanoic acid + CoA + H+ | cytosol | - | - | -
R 3 Hydroxyacid Acyl CoA Synthetase  C140 | 3 Hydroxytetradecanoic acid + ATP + CoA => (R)-3-hydroxytetradecanoyl-coa + AMP + Diphosphate | cytosol | - | k141_45_152 | -
R  Hydroxyacyl CoANADP oxidoreductase | 3 oxo 5Z tetradecenyl CoA + H+ + NADPH <=> 3 hydroxy 5Z tetradecenyl CoA + NADP+ | cytosol | - | k141_85_5 | -
3 hydroxyacyl Coa dehydratase   3R  3 hydroxy  5Z  tetradecenyl CoA | 3 hydroxy 5Z tetradecenyl CoA <=> H2O + Trans cis tetradeca 2 5 dienoyl CoA | cytosol | - | k141_95_48 | -
R hydroxy acyl CoA thioesterase  C141 | 3 hydroxy 5Z tetradecenyl CoA + H2O => 3 hydroxy 5Z tetradecenic acid + CoA + H+ | cytosol | - | - | -
R 3 Hydroxyacid Acyl CoA Synthetase  C141 | 3 hydroxy 5Z tetradecenic acid + ATP + CoA => 3 hydroxy 5Z tetradecenyl CoA + AMP + Diphosphate | cytosol | - | k141_45_152 | -
R  Hydroxyacyl CoANADP oxidoreductase | 3 oxo 7Z tetradecenyl CoA + H+ + NADPH <=> (R)-3-hydroxy-cis-myristol-7-eoyl-CoA + NADP+ | cytosol | - | k141_85_5 | -
3 hydroxyacyl Coa dehydratase   3R  3 hydroxy  7Z  tetradecenyl CoA | (R)-3-hydroxy-cis-myristol-7-eoyl-CoA <=> H2O + Trans cis tetradeca 2 7 dienoyl CoA | cytosol | - | k141_95_48 | -
R hydroxy acyl CoA thioesterase  C141 | (R)-3-hydroxy-cis-myristol-7-eoyl-CoA + H2O => 3 hydroxy cis myristol 7 en + CoA + H+ | cytosol | - | - | -
R 3 Hydroxyacid Acyl CoA Synthetase  C141 | 3 hydroxy cis myristol 7 en + ATP + CoA => (R)-3-hydroxy-cis-myristol-7-eoyl-CoA + AMP + Diphosphate | cytosol | - | k141_45_152 | -
R  Hydroxyacyl CoANADP oxidoreductase | 3 oxo 5Z 8Z tetradec dienyl CoA + H+ + NADPH <=> 3 hydroxy 5Z 8Z tetradecedienyl CoA + NADP+ | cytosol | - | k141_85_5 | -
3 hydroxyacyl Coa dehydratase   3R  3 hydroxy 5Z 8Z  tetradecedienyl CoA | 3 hydroxy 5Z 8Z tetradecedienyl CoA <=> H2O + Trans cis cis tetradec 2 5 8 trienoyl CoA | cytosol | - | k141_95_48 | -
R hydroxy acyl CoA thioesterase  C142 | 3 hydroxy 5Z 8Z tetradecedienyl CoA + H2O => 3 hydroxy 5Z 8Z tetradecedienic acid + CoA + H+ | cytosol | - | - | -
R 3 Hydroxyacid Acyl CoA Synthetase  C142 | 3 hydroxy 5Z 8Z tetradecedienic acid + ATP + CoA => 3 hydroxy 5Z 8Z tetradecedienyl CoA + AMP + Diphosphate | cytosol | - | k141_45_152 | -
3R  3 Hydroxyacyl CoANADP oxidoreductase | 3-Oxohexanoyl-CoA + H+ + NADPH <=> (R)-Hydroxyhexanoyl-CoA + NADP+ | cytosol | 1.1.1.36 | k141_85_5 | -
3 hydroxyacyl Coa dehydratase   3R  3 hydroxyhexanoyl CoA | (R)-Hydroxyhexanoyl-CoA <=> H2O + Trans-Hex-2-enoyl-CoA | cytosol | - | k141_95_48 | -
R hydroxy acyl CoA thioesterase  C60 | (R)-Hydroxyhexanoyl-CoA + H2O => 3 hydroxyhexanoic acid + CoA + H+ | cytosol | - | - | -
R 3 Hydroxyacid Acyl CoA Synthetase  C60 | 3 hydroxyhexanoic acid + ATP + CoA => (R)-Hydroxyhexanoyl-CoA + AMP + Diphosphate | cytosol | - | k141_45_152 | -
3R  3 Hydroxyacyl CoANADP oxidoreductase | 3 oxoheptanoyl CoA + H+ + NADPH <=> 3 Hydroxyheptanoyl CoA + NADP+ | cytosol | - | k141_85_5 | -
3 hydroxyacyl Coa dehydratase   3R  3 hydroxyheptanoyl CoA | 3 Hydroxyheptanoyl CoA <=> H2O + Hep 2 enoyl CoA | cytosol | - | k141_95_48 | -
R hydroxy acyl CoA thioesterase  C70 | 3 Hydroxyheptanoyl CoA + H2O => 3 hydroxyheptanoic acid + CoA + H+ | cytosol | - | - | -
R 3 Hydroxyacid Acyl CoA Synthetase  C70 | 3 hydroxyheptanoic acid + ATP + CoA => 3 Hydroxyheptanoyl CoA + AMP + Diphosphate | cytosol | - | k141_45_152 | -
3R  3 Hydroxyacyl CoANADP oxidoreductase | 3 Oxononanoyl CoA + H+ + NADPH <=> 3 Hydroxynonanoyl CoA + NADP+ | cytosol | - | k141_85_5 | -
3 hydroxyacyl Coa dehydratase   3R  3 hydroxynonanoyl CoA | 3 Hydroxynonanoyl CoA <=> H2O + Nona 2 enoyl CoA | cytosol | - | k141_95_48 | -
R hydroxy acyl CoA thioesterase  C90 | 3 Hydroxynonanoyl CoA + H2O => 3 hydroxynonanoic acid + CoA + H+ | cytosol | - | - | -
R 3 Hydroxyacid Acyl CoA Synthetase  C90 | 3 hydroxynonanoic acid + ATP + CoA => 3 Hydroxynonanoyl CoA + AMP + Diphosphate | cytosol | - | k141_45_152 | -
R  Hydroxyacyl CoANADP oxidoreductase | 3 Oxophenyldecanoyl CoA + H+ + NADPH <=> 3 Hydroxyphenyldecanoyl CoA + NADP+ | cytosol | - | k141_85_5 | -
3 hydroxyacyl Coa dehydratase   3R  3 hydroxyphenyldecanoyl CoA | 3 Hydroxyphenyldecanoyl CoA <=> H2O + Phenyl deca 2 enoyl CoA | cytosol | - | k141_95_48 | -
R hydroxy phenyl acyl CoA thioesterase  Phenyl C100 | 3 Hydroxyphenyldecanoyl CoA + H2O => 3 Hydroxy 10 phenyldecanoic acid + CoA + H+ | cytosol | - | - | -
R 3 Hydroxyacid Acyl CoA Synthetase  Phenyl C100 | 3 Hydroxy 10 phenyldecanoic acid + ATP + CoA => 3 Hydroxyphenyldecanoyl CoA + AMP + Diphosphate | cytosol | - | k141_45_152 | -
R  Hydroxyacyl CoANADP oxidoreductase | 3 Oxophenylbutanoyl CoA + H+ + NADPH <=> 3 Hydroxyphenylbutanoyl CoA + NADP+ | cytosol | - | k141_85_5 | -
3 hydroxyacyl Coa dehydratase   3R  3 hydroxyphenylbutanoyl CoA | 3 Hydroxyphenylbutanoyl CoA <=> H2O + 4 Phenyl but 2 enoyl CoA | cytosol | - | k141_95_48 | -
R hydroxy phenyl acyl CoA thioesterase  Phenyl C40 | 3 Hydroxyphenylbutanoyl CoA + H2O => 3 Hydroxyphenylbutanoic acid + CoA + H+ | cytosol | - | - | -
R 3 Hydroxyacid Acyl CoA Synthetase  Phenyl C40 | 3 Hydroxyphenylbutanoic acid + ATP + CoA => 3 Hydroxyphenylbutanoyl CoA + AMP + Diphosphate | cytosol | - | k141_45_152 | -
R  Hydroxyacyl CoANADP oxidoreductase | 3 Oxophenylpentanoyl CoA + H+ + NADPH <=> 3 Hydroxyphenylpentanoyl CoA + NADP+ | cytosol | - | k141_85_5 | -
3 hydroxyacyl Coa dehydratase   3R  3 hydroxyphenylpentanoyl CoA | 3 Hydroxyphenylpentanoyl CoA <=> H2O + Phenyl pent 2 enoyl CoA | cytosol | - | k141_95_48 | -
R hydroxy phenyl acyl CoA thioesterase  Phenyl C50 | 3 Hydroxyphenylpentanoyl CoA + H2O => 3 Hydroxy 5 phenylpentanoic acic + CoA + H+ | cytosol | - | - | -
R 3 Hydroxyacid Acyl CoA Synthetase  Phenyl C50 | 3 Hydroxy 5 phenylpentanoic acic + ATP + CoA => 3 Hydroxyphenylpentanoyl CoA + AMP + Diphosphate | cytosol | - | k141_45_152 | -
R  Hydroxyacyl CoANADP oxidoreductase | 3 Oxophenylhexanoyl CoA + H+ + NADPH <=> 3 Hydroxyphenylhexanoyl CoA + NADP+ | cytosol | - | k141_85_5 | -
3 hydroxyacyl Coa dehydratase   3R  3 hydroxyphenylhexanoyl CoA | 3 Hydroxyphenylhexanoyl CoA <=> H2O + Phenyl hexa 2 enoyl CoA | cytosol | - | k141_95_48 | -
R hydroxy phenyl acyl CoA thioesterase  Phenyl C60 | 3 Hydroxyphenylhexanoyl CoA + H2O => 3 Hydroxy 6 phenylhexanoic acid + CoA + H+ | cytosol | - | - | -
R 3 Hydroxyacid Acyl CoA Synthetase  Phenyl C60 | 3 Hydroxy 6 phenylhexanoic acid + ATP + CoA => 3 Hydroxyphenylhexanoyl CoA + AMP + Diphosphate | cytosol | - | k141_45_152 | -
R  Hydroxyacyl CoANADP oxidoreductase | 3 Oxophenylheptanoyl CoA + H+ + NADPH <=> 3 Hydroxyphenylheptanoyl CoA + NADP+ | cytosol | - | k141_85_5 | -
3 hydroxyacyl Coa dehydratase   3R  3 hydroxyphenylheptanoyl CoA | 3 Hydroxyphenylheptanoyl CoA <=> H2O + Phenyl hepta 2 enoyl CoA | cytosol | - | k141_95_48 | -
R hydroxy phenyl acyl CoA thioesterase  Phenyl C70 | 3 Hydroxyphenylheptanoyl CoA + H2O => 3 Hydroxy 7 phenylheptanoic acid + CoA + H+ | cytosol | - | - | -
R 3 Hydroxyacid Acyl CoA Synthetase  Phenyl C70 | 3 Hydroxy 7 phenylheptanoic acid + ATP + CoA => 3 Hydroxyphenylheptanoyl CoA + AMP + Diphosphate | cytosol | - | k141_45_152 | -
R  Hydroxyacyl CoANADP oxidoreductase | 3 Oxophenyloctanoyl CoA + H+ + NADPH <=> 3 Hydroxyphenyloctanoyl CoA + NADP+ | cytosol | - | k141_85_5 | -
3 hydroxyacyl Coa dehydratase   3R  3 hydroxyphenyloctanoyl CoA | 3 Hydroxyphenyloctanoyl CoA <=> H2O + Phenyl octa 2 enoyl CoA | cytosol | - | k141_95_48 | -
R hydroxy phenyl acyl CoA thioesterase  Phenyl C80 | 3 Hydroxyphenyloctanoyl CoA + H2O => 3 Hydroxy 8 phenyloctanoic acid + CoA + H+ | cytosol | - | - | -
R 3 Hydroxyacid Acyl CoA Synthetase  Phenyl C80 | 3 Hydroxy 8 phenyloctanoic acid + ATP + CoA => 3 Hydroxyphenyloctanoyl CoA + AMP + Diphosphate | cytosol | - | k141_45_152 | -
R  Hydroxyacyl CoANADP oxidoreductase | 3 Oxophenylnonanoyl CoA + H+ + NADPH <=> 3 Hydroxyphenylnonanoyl CoA + NADP+ | cytosol | - | k141_85_5 | -
3 hydroxyacyl Coa dehydratase   3R  3 hydroxyphenylnonanoyl CoA | 3 Hydroxyphenylnonanoyl CoA <=> H2O + Phenyl nona 2 enoyl CoA | cytosol | - | k141_95_48 | -
R hydroxy phenyl acyl CoA thioesterase  Phenyl C90 | 3 Hydroxyphenylnonanoyl CoA + H2O => 3 Hydroxy 9 phenylnonanoic acid + CoA + H+ | cytosol | - | - | -
R 3 Hydroxyacid Acyl CoA Synthetase  Phenyl C90 | 3 Hydroxy 9 phenylnonanoic acid + ATP + CoA => 3 Hydroxyphenylnonanoyl CoA + AMP + Diphosphate | cytosol | - | k141_45_152 | -
R  Hydroxyacyl CoANADP oxidoreductase | 3 Oxo 6 acetylthiohexanoyl CoA + H+ + NADPH <=> 3 Hydroxy 6 acetylthiohexanoyl CoA + NADP+ | cytosol | - | k141_85_5 | -
3 hydroxyacyl Coa dehydratase   3R  3 hydroxy 6 acetylthiohexanoyl CoA | 3 Hydroxy 6 acetylthiohexanoyl CoA <=> 6 acetylthiohex 2 enoyl CoA + H2O | cytosol | - | k141_95_48 | -
R hydroxy acetylthio acyl CoA thioesterase  Acetylthio C60 | 3 Hydroxy 6 acetylthiohexanoyl CoA + H2O => 3 Hydroxy 6acetylthiohexanoic acid + CoA + H+ | cytosol | - | - | -
R 3 Hydroxyacid Acyl CoA Synthetase  Acetylthio C60 | 3 Hydroxy 6acetylthiohexanoic acid + ATP + CoA => 3 Hydroxy 6 acetylthiohexanoyl CoA + AMP + Diphosphate | cytosol | - | k141_45_152 | -
R 3 Hydroxyacid Acyl CoA Synthetase  C160 | 3 Hydroxyhexadecanoic acid + ATP + CoA => 3 Hydroxyhexadecanoyl CoA + AMP + Diphosphate | cytosol | - | k141_45_152 | -
3 hydroxyacyl Coa dehydratase   3R  3 hydroxyhexadecanoyl CoA | 3 Hydroxyhexadecanoyl CoA <=> H2O + Trans-Hexadec-2-enoyl-CoA | cytosol | - | k141_95_48 | -
R hydroxy acyl CoA thioesterase  C160 | 3 Hydroxyhexadecanoyl CoA + H2O => 3 Hydroxyhexadecanoic acid + CoA + H+ | cytosol | - | - | -
R 3 Hydroxyacid Acyl CoA Synthetase  C50 | 3 Hydroxypentanoic acid + ATP + CoA => 3 Hydroxpypentoyl CoA + AMP + Diphosphate | cytosol | - | k141_45_152 | -
3 hydroxyacyl Coa dehydratase   3R  3 hydroxypentanoyl CoA | 3 Hydroxpypentoyl CoA <=> H2O + Pent-2-enoyl-CoA | cytosol | - | k141_95_48 | -
R hydroxy acyl CoA thioesterase  C50 | 3 Hydroxpypentoyl CoA + H2O => 3 Hydroxypentanoic acid + CoA + H+ | cytosol | - | - | -
R 3 Hydroxyacid Acyl CoA Synthetase  Acetylthio C40 | 3 Hydroxy 4 acetylthiobutanoic acid + ATP + CoA => 3 Hydroxy 4 acetylthiobutanyl CoA + AMP + Diphosphate | cytosol | - | k141_45_152 | -
3 hydroxyacyl Coa dehydratase   3R  3 hydroxy 4 acetylthiobutanoyl CoA | 3 Hydroxy 4 acetylthiobutanyl CoA <=> 4 acetylthiobut 2 enoyl CoA + H2O | cytosol | - | k141_95_48 | -
R hydroxy acetylthio acyl CoA thioesterase  Acetylthio C40 | 3 Hydroxy 4 acetylthiobutanyl CoA + H2O => 3 Hydroxy 4 acetylthiobutanoic acid + CoA + H+ | cytosol | - | - | -